One subsystem of Path2Models BMID000000141050, a genome-scale metabolic model of Clostridium kluyveri (strain NBRC 12016): 23 reactions and 33 genes.
The model assigns no subsystems; reactions are grouped by the KEGG pathway of their KEGG reaction, so a group may be only a fragment of its pathway. Arrows are two-way because the pipeline did not curate directions.

1. oxalosuccinate carboxy-lyase (2-oxoglutarate-forming), EC 1.1.1.41, 1.1.1.42, 4.1.1.-
   H(+) + oxalatosuccinate(3-) ⇌ CO(2) + 2-oxoglutarate  (intracellular)
   Genes: CKR_0483 or MetaCyc_GJNQ_516_MONOMER

2. Isocitrate:NAD+ oxidoreductase (decarboxylating), EC 1.1.1.286, 1.1.1.41
   NAD(+) + isocitrate(3-) ⇌ NADH(2-) + CO(2) + 2-oxoglutarate  (intracellular)
   Genes: CKR_0483

3. 2-oxoglutarate:ferredoxin oxidoreductase (decarboxylating), EC 1.2.7.3
   2 H(+) + CO(2) + 2 reduced ferredoxin + succinyl-CoA(5-) ⇌ CoA + 2 oxidized ferredoxin + 2-oxoglutarate  (intracellular)
   Genes: CKR_1642 or CKR_1997

4. R00621, EC 1.2.4.2
   2 H(+) + 2-oxoglutarate + Thiamine diphosphate ⇌ CO(2) + 3-Carboxy-1-hydroxypropyl-ThPP  (intracellular)
   Genes: CKR_1642 or CKR_1997

5. R03316, EC 1.2.4.2
   [Dihydrolipoyllysine-residue succinyltransferase] S-succinyldihydrolipoyllysine + Thiamine diphosphate ⇌ 3-Carboxy-1-hydroxypropyl-ThPP + Enzyme N6-(lipoyl)lysine  (intracellular)
   Genes: CKR_1642 or CKR_1997

6. R03270, EC 1.2.4.1
   H(+) + [Dihydrolipoyllysine-residue acetyltransferase] S-acetyldihydrolipoyllysine + Thiamine diphosphate ⇌ 2-Hydroxyethyl-ThPP + Enzyme N6-(lipoyl)lysine  (intracellular)
   Genes: CKR_1999 or CKR_2000 or CKR_1642 or CKR_1997 or CKR_1998 or CKR_2646 or CKR_2647 or CKR_2648 or CKR_2649

7. pyruvate:thiamin diphosphate acetaldehydetransferase (decarboxylating), EC 1.2.4.1, 2.2.1.6, 4.1.1.1
   H(+) + H(+) + pyruvate + Thiamine diphosphate ⇌ CO(2) + 2-Hydroxyethyl-ThPP  (intracellular)
   Genes: CKR_1999 or CKR_2000 or CKR_0984 or CKR_1502 or CKR_1503 or CKR_1842 or CKR_1642 or CKR_1997 or CKR_1998 or CKR_2646 or CKR_2647 or CKR_2648 or CKR_2649

8. ATP:oxaloacetate carboxy-lyase (transphosphorylating;phosphoenolpyruvate-forming), EC 4.1.1.49
   CO(2) + ADP + phosphoenolpyruvate ⇌ ATP + oxaloacetate  (intracellular)
   Genes: CKR_2394 or MetaCyc_GJNQ_2439_MONOMER

9. acetyl-CoA:oxaloacetate C-acetyltransferase (thioester-hydrolysing), EC 2.3.3.1, 2.3.3.3, 4.1.3.7
   H2O + acetyl-CoA(4-) + oxaloacetate ⇌ H(+) + CoA + citrate  (intracellular)
   Genes: CKR_0034 or MetaCyc_GJNQ_42_MONOMER

10. citrate hydro-lyase (cis-aconitate-forming), EC 4.2.1.3, 4.2.1.4
   H2O + cis-aconitate(3-) ⇌ citrate  (intracellular)
   Genes: CKR_0878 or MetaCyc_GJNQ_923_MONOMER

11. acetyl-CoA:oxaloacetate C-acetyltransferase [(pro-S)-carboxymethyl-forming, ADP-phosphorylating], EC 2.3.3.8, 4.1.3.6
   CoA + citrate + ATP ⇌ acetyl-CoA(4-) + oxaloacetate + ADP + phosphate  (intracellular)
   Genes: CKR_0034

12. acetyl-CoA:enzyme N6-(dihydrolipoyl)lysine S-acetyltransferase, EC 2.3.1.12
   dihydrolipoylprotein + acetyl-CoA(4-) ⇌ CoA + [Dihydrolipoyllysine-residue acetyltransferase] S-acetyldihydrolipoyllysine  (intracellular)
   Genes: CKR_1998 or CKR_1642 or CKR_1997 or CKR_1999 or CKR_2000 or CKR_2646 or CKR_2647 or CKR_2648 or CKR_2649

13. pyruvate:ferredoxin 2-oxidoreductase (CoA-acetylating), EC 1.2.7.-, 1.2.7.1
   H(+) + CO(2) + reduced ferredoxin + acetyl-CoA(4-) ⇌ CoA + oxidized ferredoxin + pyruvate  (intracellular)
   Genes: CKR_2646 or CKR_2647 or CKR_2648 or CKR_2649 or CKR_1877 or CKR_2945 or CKR_0275 or CKR_1008 or CKR_1642 or CKR_1997 or CKR_1998 or CKR_1999 or CKR_2000 or CKR_2652

14. Pyruvate:carbon-dioxide ligase (ADP-forming), EC 6.4.1.1
   pyruvate + ATP + bicarbonate ⇌ H(+) + oxaloacetate + ADP + phosphate  (intracellular)
   Genes: CKR_0392 or MetaCyc_GJNQ_425_MONOMER

15. GTP:oxaloacetate carboxy-lyase (adding GTP;phosphoenolpyruvate-forming), EC 4.1.1.32
   H(+) + oxaloacetate + GTP ⇌ CO(2) + GDP(2-) + phosphoenolpyruvate  (intracellular)
   Genes: CKR_2394 or MetaCyc_GJNQ_2439_MONOMER

16. ITP:oxaloacetate carboxy-lyase (adding ITP; phosphoenolpyruvate-forming), EC 4.1.1.32, 4.1.1.49
   H(+) + CO(2) + phosphoenolpyruvate + IDP ⇌ ITP(3-) + oxaloacetate  (intracellular)
   Genes: CKR_2394

17. (S)-malate:NAD+ oxidoreductase, EC 1.1.1.299, 1.1.1.37, 1.1.1.38
   H(+) + NADH(2-) + oxaloacetate ⇌ NAD(+) + (S)-malate  (intracellular)
   Genes: MetaCyc_GJNQ_1322_MONOMER

18. (S)-malate hydro-lyase (fumarate-forming), EC 4.2.1.2
   H2O + fumarate(2-) ⇌ (S)-malate  (intracellular)
   Genes: CKR_0254 or CKR_0255 or MetaCyc_GJNQ_287_MONOMER

19. enzyme N6-(dihydrolipoyl)lysine:NAD+ oxidoreductase, EC 1.8.1.4
   H(+) + NADH(2-) + Enzyme N6-(lipoyl)lysine ⇌ dihydrolipoylprotein + NAD(+)  (intracellular)
   Genes: CKR_1642 or CKR_1997 or CKR_1998 or CKR_1999 or CKR_2000 or CKR_2646 or CKR_2647 or CKR_2648 or CKR_2649

20. succinyl-CoA:enzyme N6-(dihydrolipoyl)lysine S-succinyltransferase, EC 2.3.1.61
   dihydrolipoylprotein + succinyl-CoA(5-) ⇌ CoA + [Dihydrolipoyllysine-residue succinyltransferase] S-succinyldihydrolipoyllysine  (intracellular)
   Genes: CKR_1642 or CKR_1997

21. Isocitrate:NADP+ oxidoreductase, EC 1.1.1.42
   H(+) + oxalatosuccinate(3-) + NADPH ⇌ NADP(+) + isocitrate(3-)  (intracellular)
   Genes: CKR_0483

22. isocitrate hydro-lyase (cis-aconitate-forming), EC 4.2.1.3
   H2O + cis-aconitate(3-) ⇌ isocitrate(3-)  (intracellular)
   Genes: CKR_0878

23. Succinate:ubiquinone oxidoreductase, EC 1.3.5.1
   succinate(2-) + Ubiquinone ⇌ Ubiquinol + fumarate(2-)  (intracellular)
   Genes: CKR_0692

Subsystem: Citrate cycle (TCA cycle)